Carbon metabolism - Peptoclostridium acidaminophilum
KEGG pathway eac01200
Organism: Peptoclostridium acidaminophilum (Prokaryotes > Bacteria > Clostridia > Peptoclostridium)
The steps and any description are KEGG's general ones. This genome's genes are matched to them by orthology.
Class: Pathway map

Carbon metabolism is the most basic aspect of life. This map presents an overall view of central carbon metabolism, where the number of carbons is shown for each compound denoted by a circle, excluding a cofactor (CoA, CoM, THF, or THMPT) that is replaced by an asterisk. The map contains carbon utilization pathways of glycolysis (map00010), pentose phosphate pathway (map00030), and citrate cycle (map00020), and six known carbon fixation pathways (map00710 and map00720) as well as some pathways of methane metabolism (map00680). The six carbon fixation pathways are: (1) reductive pentose phosphate cycle (Calvin cycle) in plants and cyanobacteria that perform oxygenic photosynthesis, (2) reductive citrate cycle in photosynthetic green sulfur bacteria and some chemolithoautotrophs, (3) 3-hydroxypropionate bi-cycle in photosynthetic green nonsulfur bacteria, two variants of 4-hydroxybutyrate pathways in Crenarchaeota called (4) hydroxypropionate-hydroxybutyrate cycle and (5) dicarboxylate-hydroxybutyrate cycle, and (6) reductive acetyl-CoA pathway in methanogenic bacteria.

## Glycolysis (Embden-Meyerhof pathway), glucose => pyruvate (module M00001, complete in this genome)
(1) alpha-D-Glucose => alpha-D-Glucose 6-phosphate. ATP + alpha-D-Glucose <=> ADP + alpha-D-Glucose 6-phosphate (R01786, EC 2.7.1.2). Catalysed by glucokinase: glcK (EAL2_c21020).
(2) alpha-D-Glucose 6-phosphate <=> D-Fructose 6-phosphate (R13199, EC 5.3.1.9). Catalysed by glucose-6-phosphate isomerase: pgi (EAL2_c16140).
(3) D-Fructose 6-phosphate => D-Fructose 1,6-bisphosphate. ATP + D-Fructose 6-phosphate <=> ADP + D-Fructose 1,6-bisphosphate (R00756, EC 2.7.1.11). Catalysed by 6-phosphofructokinase 1: pfkA (EAL2_c04560); ATP-dependent phosphofructokinase / diphosphate-dependent phosphofructokinase: EAL2_c08530.
(4) D-Fructose 1,6-bisphosphate <=> Glycerone phosphate + D-Glyceraldehyde 3-phosphate (R01068, EC 4.1.2.13). Catalysed by fructose-bisphosphate aldolase, class II: fba (EAL2_c07320).
(5) Glycerone phosphate <=> D-Glyceraldehyde 3-phosphate. D-Glyceraldehyde 3-phosphate <=> Glycerone phosphate (R01015, EC 5.3.1.1). Catalysed by triosephosphate isomerase (TIM): tpiA (EAL2_c15810).
(6) D-Glyceraldehyde 3-phosphate <=> 3-Phospho-D-glyceroyl phosphate. D-Glyceraldehyde 3-phosphate + Orthophosphate + NAD+ <=> 3-Phospho-D-glyceroyl phosphate + NADH + H+ (R01061, EC 1.2.1.12). Catalysed by glyceraldehyde 3-phosphate dehydrogenase (phosphorylating): gap (EAL2_c21390).
(7) 3-Phospho-D-glyceroyl phosphate <=> 3-Phospho-D-glycerate. ATP + 3-Phospho-D-glycerate <=> ADP + 3-Phospho-D-glyceroyl phosphate (R01512, EC 2.7.2.3). Catalysed by phosphoglycerate kinase: pgk (EAL2_c15820).
(8) 3-Phospho-D-glycerate <=> 2-Phospho-D-glycerate. 2-Phospho-D-glycerate <=> 3-Phospho-D-glycerate (R01518, EC 5.4.2.12). Catalysed by 2,3-bisphosphoglycerate-independent phosphoglycerate mutase: gpmI (EAL2_c15800); 2,3-bisphosphoglycerate-independent phosphoglycerate mutase: apgM2 (EAL2_c21490).
(9) 2-Phospho-D-glycerate <=> Phosphoenolpyruvate. 2-Phospho-D-glycerate <=> Phosphoenolpyruvate + H2O (R00658, EC 4.2.1.11). Catalysed by enolase 1/2/3: eno1 (EAL2_c15790).
(10) Phosphoenolpyruvate => Pyruvate. ATP + Pyruvate <=> ADP + Phosphoenolpyruvate (R00200, EC 2.7.1.40). Catalysed by pyruvate kinase: pyk (EAL2_c04570).

## Pentose phosphate pathway, non-oxidative phase, fructose-6P => ribose-5P (module M00007, complete in this genome)
(1) D-Fructose 6-phosphate + D-Glyceraldehyde 3-phosphate <=> D-Erythrose 4-phosphate + D-Xylulose 5-phosphate (R01067, EC 2.2.1.1). Catalysed by transketolase: EAL2_c04050, EAL2_c04060, tkt (EAL2_c14200).
(2) D-Erythrose 4-phosphate + D-Fructose 6-phosphate <=> Sedoheptulose 7-phosphate + D-Glyceraldehyde 3-phosphate. Sedoheptulose 7-phosphate + D-Glyceraldehyde 3-phosphate <=> D-Erythrose 4-phosphate + D-Fructose 6-phosphate (R08575, EC 2.2.1.2). Catalysed by transaldolase: tal (EAL2_c03680).
(3) Sedoheptulose 7-phosphate + D-Glyceraldehyde 3-phosphate <=> D-Ribose 5-phosphate + D-Xylulose 5-phosphate (R01641, EC 2.2.1.1). Catalysed by transketolase: EAL2_c04050, EAL2_c04060, tkt.
(4) D-Xylulose 5-phosphate <=> D-Ribulose 5-phosphate. D-Ribulose 5-phosphate <=> D-Xylulose 5-phosphate (R01529, EC 5.1.3.1). Catalysed by ribulose-phosphate 3-epimerase: rpe (EAL2_c14650).
(5) D-Ribulose 5-phosphate <=> D-Ribose 5-phosphate. D-Ribose 5-phosphate <=> D-Ribulose 5-phosphate (R01056, EC 5.3.1.6). Catalysed by ribose 5-phosphate isomerase B: ywlF (EAL2_c03790).

## Cysteine biosynthesis, serine => cysteine (module M00021, complete in this genome)
(1) L-Serine => O-Acetyl-L-serine. L-Serine + Acetyl-CoA <=> O-Acetyl-L-serine + CoA (R00586, EC 2.3.1.30). Catalysed by serine O-acetyltransferase: cysE (EAL2_c16850).
(2) O-Acetyl-L-serine + Hydrogen sulfide => L-Cysteine. O-Acetyl-L-serine + Hydrogen sulfide <=> L-Cysteine + Acetate (R00897, EC 2.5.1.47). Catalysed by cysteine synthase: cysK (EAL2_c15650).

## Citrate cycle, first carbon oxidation, oxaloacetate => 2-oxoglutarate (module M00010, complete in this genome)
(1) Oxaloacetate + Acetyl-CoA <=> Citrate. Citrate + CoA <=> Acetyl-CoA + H2O + Oxaloacetate (R00351, EC 2.3.3.5). Catalysed by 2-methylcitrate synthase: gltA (EAL2_c15430).
(2) Citrate => Isocitrate. Reaction R01325 then R01900 or R01324. No gene is listed for this step.
(3) Isocitrate => 2-Oxoglutarate. Isocitrate + NADP+ <=> Oxalosuccinate + NADPH + H+ (R01899, EC 1.1.1.42). Catalysed by isocitrate dehydrogenase: icd (EAL2_c15640). Then: Oxalosuccinate <=> 2-Oxoglutarate + CO2 (R00268, EC 1.1.1.42). Catalysed by isocitrate dehydrogenase: icd. Alternatively: Isocitrate + NADP+ <=> 2-Oxoglutarate + CO2 + NADPH + H+ (R00267, EC 1.1.1.42). Catalysed by isocitrate dehydrogenase: icd.

## Phosphate acetyltransferase-acetate kinase pathway, acetyl-CoA => acetate (module M00579, complete in this genome)
(1) Acetyl-CoA <=> Acetyl phosphate. Acetyl-CoA + Orthophosphate <=> CoA + Acetyl phosphate (R00230, EC 2.3.1.8). Catalysed by phosphate acetyltransferase: pta (EAL2_c10050).
(2) Acetyl phosphate <=> Acetate. ATP + Acetate <=> ADP + Acetyl phosphate (R00315, EC 2.7.2.1). Catalysed by acetate kinase: ackA (EAL2_c11850).

## Reductive pentose phosphate cycle (Calvin cycle) (module M00165, partly present)
(1) CO2 + D-Ribulose 1,5-bisphosphate => 3-Phospho-D-glycerate. Reaction R00024. No gene is listed for this step.
(2) 3-Phospho-D-glycerate <=> 3-Phospho-D-glyceroyl phosphate. Reaction R01512 (pgk), as in step 7 of module M00001.
(3) 3-Phospho-D-glyceroyl phosphate <=> D-Glyceraldehyde 3-phosphate. Reaction R01061 (gap), as in step 6 of module M00001.
(4) D-Glyceraldehyde 3-phosphate <=> Glycerone phosphate. Reaction R01015 (tpiA), as in step 5 of module M00001.
(5) D-Glyceraldehyde 3-phosphate + Glycerone phosphate <=> D-Fructose 1,6-bisphosphate. Reaction R01068 (fba), as in step 4 of module M00001.
(6) D-Fructose 1,6-bisphosphate => D-Fructose 6-phosphate. D-Fructose 1,6-bisphosphate + H2O <=> D-Fructose 6-phosphate + Orthophosphate (R00762, EC 3.1.3.11). Catalysed by fructose-1,6-bisphosphatase II: glpX (EAL2_c03690).
(7) D-Fructose 6-phosphate + D-Glyceraldehyde 3-phosphate <=> D-Erythrose 4-phosphate + D-Xylulose 5-phosphate. Reaction R01067 (EAL2_c04050, EAL2_c04060, tkt), as in step 1 of module M00007.
(8) D-Erythrose 4-phosphate + Glycerone phosphate => Sedoheptulose 1,7-bisphosphate. Sedoheptulose 1,7-bisphosphate <=> Glycerone phosphate + D-Erythrose 4-phosphate (R01829, EC 4.1.2.13). Catalysed by fructose-bisphosphate aldolase, class II: fba.
(9) From the product of step 7: D-Erythrose 4-phosphate + D-Fructose 6-phosphate <=> Sedoheptulose 7-phosphate + D-Glyceraldehyde 3-phosphate. Reaction R08575 (tal), as in step 2 of module M00007.
(10) From the product of step 8: Sedoheptulose 1,7-bisphosphate => Sedoheptulose 7-phosphate. Reaction R01845. No gene is listed for this step.
(11) Sedoheptulose 7-phosphate + D-Glyceraldehyde 3-phosphate <=> D-Ribose 5-phosphate + D-Xylulose 5-phosphate. Reaction R01641 (EAL2_c04050, EAL2_c04060, tkt), as in step 3 of module M00007.
(12) D-Ribose 5-phosphate <=> D-Ribulose 5-phosphate. Reaction R01056 (ywlF), as in step 5 of module M00007.
(13) From the product of step 11: D-Xylulose 5-phosphate <=> D-Ribulose 5-phosphate. Reaction R01529 (rpe), as in step 4 of module M00007.
(14) D-Ribulose 5-phosphate => D-Ribulose 1,5-bisphosphate. Reaction R01523. No gene is listed for this step.

## Pentose phosphate pathway (Pentose phosphate cycle) (module M00004, partly present)
(1) beta-D-Glucose 6-phosphate => D-Glucono-1,5-lactone 6-phosphate. beta-D-Glucose 6-phosphate + NADP+ <=> D-Glucono-1,5-lactone 6-phosphate + NADPH + H+ (R02736, EC 1.1.1.363, 1.1.1.49). Catalysed by glucose-6-phosphate 1-dehydrogenase: zwf1 (EAL2_c16460), zwf2 (EAL2_c19150). Alternatively: beta-D-Glucose 6-phosphate + NAD+ <=> D-Glucono-1,5-lactone 6-phosphate + NADH + H+ (R10907, EC 1.1.1.363). Catalysed by glucose-6-phosphate 1-dehydrogenase: zwf1, zwf2.
(2) D-Glucono-1,5-lactone 6-phosphate => 6-Phospho-D-gluconate. Reaction R02035. No gene is listed for this step.
(3) 6-Phospho-D-gluconate => D-Ribulose 5-phosphate. 6-Phospho-D-gluconate + NADP+ <=> D-Ribulose 5-phosphate + CO2 + NADPH + H+ (R01528, EC 1.1.1.44). Catalysed by 6-phosphogluconate dehydrogenase: yqeC (EAL2_c19160). Alternatively: 6-Phospho-D-gluconate + NAD+ <=> D-Ribulose 5-phosphate + CO2 + NADH + H+ (R10221, EC 1.1.1.343). Catalysed by 6-phosphogluconate dehydrogenase: yqeC.
(4) D-Ribulose 5-phosphate <=> D-Xylulose 5-phosphate. Reaction R01529 (rpe), as in step 4 of module M00007.
(5) From the product of step 3: D-Ribulose 5-phosphate <=> D-Ribose 5-phosphate. Reaction R01056 (ywlF), as in step 5 of module M00007.
(6) D-Ribose 5-phosphate + D-Xylulose 5-phosphate <=> Sedoheptulose 7-phosphate + D-Glyceraldehyde 3-phosphate. Reaction R01641 (EAL2_c04050, EAL2_c04060, tkt), as in step 3 of module M00007.
(7) Sedoheptulose 7-phosphate + D-Glyceraldehyde 3-phosphate <=> D-Erythrose 4-phosphate + D-Fructose 6-phosphate. Reaction R08575 (tal), as in step 2 of module M00007.
(8) D-Erythrose 4-phosphate + D-Xylulose 5-phosphate <=> D-Fructose 6-phosphate + D-Glyceraldehyde 3-phosphate. Reaction R01067 (EAL2_c04050, EAL2_c04060, tkt), as in step 1 of module M00007.
(9) D-Fructose 6-phosphate <=> alpha-D-Glucose 6-phosphate. Reaction R13199 (pgi), as in step 2 of module M00001.
(10) alpha-D-Glucose 6-phosphate <=> beta-D-Glucose 6-phosphate (R02739, EC 5.3.1.9). Catalysed by glucose-6-phosphate isomerase: pgi.

## Reductive citrate cycle (Arnon-Buchanan cycle) (module M00173, partly present)
(1) Acetyl-CoA <=> Pyruvate. 2 Reduced ferredoxin + Acetyl-CoA + CO2 + 2 H+ <=> 2 Oxidized ferredoxin + Pyruvate + CoA (R01196, EC 1.2.7.1, 1.2.7.11). Catalysed by pyruvate ferredoxin oxidoreductase alpha subunit: porA (EAL2_808p03840); pyruvate ferredoxin oxidoreductase beta subunit: porB (EAL2_808p03850); pyruvate ferredoxin oxidoreductase delta subunit: EAL2_808p03830; pyruvate ferredoxin oxidoreductase gamma subunit: porC (EAL2_808p03820); 2-oxoglutarate/2-oxoacid ferredoxin oxidoreductase subunit alpha: korA (EAL2_808p04510), vorB (EAL2_808p05020), vorB (EAL2_c18390); 2-oxoglutarate/2-oxoacid ferredoxin oxidoreductase subunit beta: korB (EAL2_808p04530), EAL2_808p04560, vorA2 (EAL2_808p05010), vorA2 (EAL2_c18380); pyruvate-ferredoxin/flavodoxin oxidoreductase: nifJ (EAL2_c01020). Alternatively: Pyruvate + CoA + Oxidized flavodoxin <=> Acetyl-CoA + CO2 + Reduced flavodoxin (R10866, EC 1.2.8.1). Catalysed by pyruvate-ferredoxin/flavodoxin oxidoreductase: nifJ.
(2) Pyruvate => Phosphoenolpyruvate. ATP + Pyruvate + H2O <=> AMP + Phosphoenolpyruvate + Orthophosphate (R00199, EC 2.7.9.2). Catalysed by pyruvate, water dikinase: ppsA (EAL2_c09920). Alternatively: ATP + Pyruvate + Orthophosphate <=> AMP + Phosphoenolpyruvate + Diphosphate (R00206, EC 2.7.9.1). Catalysed by pyruvate, orthophosphate dikinase: ppdK (EAL2_c21040).
(3) Phosphoenolpyruvate => Oxaloacetate. Reaction R00345. No gene is listed for this step.
  Alternative to steps 2-3: Pyruvate => Oxaloacetate. ATP + Pyruvate + HCO3- <=> ADP + Orthophosphate + Oxaloacetate (R00344, EC 6.4.1.1). Catalysed by pyruvate carboxylase: pyc (EAL2_c12470).
(4) Oxaloacetate <=> (S)-Malate. Reaction R00342. No gene is listed for this step.
(5) (S)-Malate <=> Fumarate. (S)-Malate <=> Fumarate + H2O (R01082, EC 4.2.1.2). Catalysed by fumarate hydratase subunit alpha: EAL2_c18660; fumarate hydratase subunit beta: fumA (EAL2_c18630).
(6) Fumarate <=> Succinate. Reaction R02164 or R00402. No gene is listed for this step.
(7) Succinate <=> Succinyl-CoA. Reaction R00405. No gene is listed for this step.
(8) Succinyl-CoA <=> 2-Oxoglutarate. 2 Reduced ferredoxin + Succinyl-CoA + CO2 + 2 H+ <=> 2 Oxidized ferredoxin + 2-Oxoglutarate + CoA (R01197, EC 1.2.7.11, 1.2.7.3). Catalysed by 2-oxoglutarate/2-oxoacid ferredoxin oxidoreductase subunit alpha: korA, vorB; 2-oxoglutarate/2-oxoacid ferredoxin oxidoreductase subunit beta: korB, EAL2_808p04560, vorA2; 2-oxoglutarate ferredoxin oxidoreductase subunit delta: EAL2_808p05030, EAL2_c18400; 2-oxoglutarate ferredoxin oxidoreductase subunit gamma: vorA1 (EAL2_808p05000), vorA1 (EAL2_c18370).
(9) 2-Oxoglutarate <=> Isocitrate. Reaction R00267 (icd), as in step 3 of module M00010.
(10) Isocitrate => cis-Aconitate. Reaction R01900. No gene is listed for this step.
(11) cis-Aconitate => Citrate. Reaction R01325. No gene is listed for this step.
(12) Citrate => (3S)-Citryl-CoA. Reaction R01322. No gene is listed for this step.
(13) (3S)-Citryl-CoA => Oxaloacetate + Acetyl-CoA. Reaction R00354. No gene is listed for this step.

## Glycine cleavage system (module M00621, partly present)
(1) Glycine + Lipoylprotein <=> [Protein]-S8-aminomethyldihydrolipoyllysine + CO2 (R03425, EC 1.4.4.2). Catalysed by glycine cleavage system P protein (glycine dehydrogenase) subunit 1: gcvPA (EAL2_c17190); glycine cleavage system P protein (glycine dehydrogenase) subunit 2: gcvPB (EAL2_c17180).
(2) [Protein]-S8-aminomethyldihydrolipoyllysine + Tetrahydrofolate <=> Dihydrolipoylprotein + 5,10-Methylenetetrahydrofolate + Ammonia (R04125, EC 2.1.2.10). Catalysed by glycine cleavage system T protein (aminomethyltransferase): gcvT (EAL2_c17210).
(3) Dihydrolipoylprotein => Lipoylprotein. Reaction R03815. No gene is listed for this step.
(4) From the substrate of step 2: Glycine + Tetrahydrofolate => Ammonia + 5,10-Methylenetetrahydrofolate. Glycine + Tetrahydrofolate + NAD+ <=> 5,10-Methylenetetrahydrofolate + Ammonia + CO2 + NADH + H+ (R01221, EC 1.4.1.27). Catalysed by glycine cleavage system P protein (glycine dehydrogenase) subunit 1: gcvPA; glycine cleavage system P protein (glycine dehydrogenase) subunit 2: gcvPB; glycine cleavage system T protein (aminomethyltransferase): gcvT; glycine cleavage system H protein: gcvH (EAL2_c17200).

## Serine biosynthesis, glycerate-3P => serine (module M00020, partly present)
(1) 3-Phospho-D-glycerate => 3-Phosphonooxypyruvate. 3-Phospho-D-glycerate + NAD+ <=> 3-Phosphonooxypyruvate + NADH + H+ (R01513, EC 1.1.1.95). Catalysed by D-3-phosphoglycerate dehydrogenase / 2-oxoglutarate reductase: serA (EAL2_c09940).
(2) 3-Phosphonooxypyruvate => O-Phospho-L-serine. Reaction R04173. No gene is listed for this step.
(3) O-Phospho-L-serine => L-Serine. O-Phospho-L-serine + H2O <=> L-Serine + Orthophosphate (R00582, EC 3.1.3.3). Catalysed by phosphoserine phosphatase: gpmB (EAL2_c13790).

## Further reactions
  Acetyl-CoA => Malonyl-CoA. ATP + Acetyl-CoA + HCO3- <=> ADP + Orthophosphate + Malonyl-CoA (R00742, EC 6.4.1.2). Catalysed by acetyl-CoA carboxylase, biotin carboxylase subunit: accC (EAL2_c20880); acetyl-CoA carboxylase carboxyl transferase subunit alpha: accA (EAL2_c20860); acetyl-CoA carboxylase carboxyl transferase subunit beta: accD (EAL2_c20870); acetyl-CoA carboxylase biotin carboxyl carrier protein: EAL2_c20890.
  Glycine => L-Serine. 5,10-Methylenetetrahydrofolate + Glycine + H2O <=> Tetrahydrofolate + L-Serine (R00945, EC 2.1.2.1). Catalysed by glycine hydroxymethyltransferase: glyA1 (EAL2_c12770), glyA2 (EAL2_c15440), glyA3 (EAL2_c20410).
  (S)-Malate <=> Pyruvate. (S)-Malate + NAD+ <=> Pyruvate + CO2 + NADH + H+ (R00214, EC 1.1.1.38). Catalysed by malate dehydrogenase (oxaloacetate-decarboxylating): ytsJ (EAL2_808p03270), ytsJ (EAL2_c18620).
  Formate + Tetrahydrofolate => 10-Formyltetrahydrofolate. Tetrahydrofolate + Formate + ATP <=> ADP + Orthophosphate + 10-Formyltetrahydrofolate (R00943, EC 6.3.4.3). Catalysed by formate--tetrahydrofolate ligase: fhs (EAL2_c17170).
  10-Formyltetrahydrofolate => 5,10-Methenyltetrahydrofolate. 5,10-Methenyltetrahydrofolate + H2O <=> 10-Formyltetrahydrofolate + H+ (R01655, EC 3.5.4.9). Catalysed by methylenetetrahydrofolate dehydrogenase (NADP+) / methenyltetrahydrofolate cyclohydrolase: folD (EAL2_c17240); methenyltetrahydrofolate cyclohydrolase: fchA (EAL2_808p06010), fchA (EAL2_c17250).
  5,10-Methenyltetrahydrofolate => 5,10-Methylenetetrahydrofolate. 5,10-Methylenetetrahydrofolate + NADP+ <=> 5,10-Methenyltetrahydrofolate + NADPH (R01220, EC 1.5.1.5). Catalysed by methylenetetrahydrofolate dehydrogenase (NADP+) / methenyltetrahydrofolate cyclohydrolase: folD.
  5,10-Methylenetetrahydrofolate => 5-Methyltetrahydrofolate. 5-Methyltetrahydrofolate + NAD+ <=> 5,10-Methylenetetrahydrofolate + NADH + H+ (R07168, EC 1.5.1.54). Catalysed by methylenetetrahydrofolate reductase (NADH): metF (EAL2_808p00490).
  Oxaloacetate => Phosphoenolpyruvate. ATP + Oxaloacetate <=> ADP + Phosphoenolpyruvate + CO2 (R00341, EC 4.1.1.49). Catalysed by phosphoenolpyruvate carboxykinase (ATP): EAL2_c16910.
  D-Ribose 5-phosphate <=> 5-Phospho-alpha-D-ribose 1-diphosphate. ATP + D-Ribose 5-phosphate <=> AMP + 5-Phospho-alpha-D-ribose 1-diphosphate (R01049, EC 2.7.6.1). Catalysed by ribose-phosphate pyrophosphokinase: prs (EAL2_c02120).
  L-Glutamate => L-threo-3-Methylaspartate. L-threo-3-Methylaspartate <=> L-Glutamate (R00262, EC 5.4.99.1). Catalysed by methylaspartate mutase sigma subunit: mamA (EAL2_808p05920); methylaspartate mutase epsilon subunit: glmE (EAL2_808p05900).
  L-threo-3-Methylaspartate => Mesaconate. L-threo-3-Methylaspartate <=> Mesaconate + Ammonia (R03696, EC 4.3.1.2). Catalysed by methylaspartate ammonia-lyase: EAL2_808p05890.
  D-Glyceraldehyde => D-Glycerate. D-Glyceraldehyde + H2O + Oxidized ferredoxin <=> D-Glycerate + H+ + Reduced ferredoxin (R08571, EC 1.2.7.5). Catalysed by aldehyde:ferredoxin oxidoreductase: aor (EAL2_808p04810).
  alpha-D-Glucose 6-phosphate <=> beta-D-Fructose 6-phosphate (R02740, EC 5.3.1.9). Catalysed by glucose-6-phosphate isomerase: pgi.
  L-Serine => Ammonia + Pyruvate. L-Serine <=> Pyruvate + Ammonia (R00220, EC 4.3.1.17, 4.3.1.19). Catalysed by L-serine dehydratase: sdhB (EAL2_c11760), sdaAA (EAL2_c11770); threonine dehydratase: tdcB (EAL2_808p07730), ilvA (EAL2_808p07740).
  Ammonia => Carbamoyl phosphate. ATP + Ammonia + HCO3- <=> ADP + Carbamoyl phosphate + H2O (R00150, EC 2.7.2.2). Catalysed by carbamate kinase: yqeA (EAL2_808p07080).

## Modules complete in this genome
  Cysteine biosynthesis, serine => cysteine (M00021)
  Citrate cycle, first carbon oxidation, oxaloacetate => 2-oxoglutarate (M00010)
  Glycolysis, core module involving three-carbon compounds (M00002)
  PRPP biosynthesis, ribose-5P => PRPP (M00005)
  Glycolysis (Embden-Meyerhof pathway), glucose => pyruvate (M00001)
  Pentose phosphate pathway, non-oxidative phase, fructose-6P => ribose-5P (M00007)
  Phosphate acetyltransferase-acetate kinase pathway, acetyl-CoA => acetate (M00579)
  Pyruvate oxidation, pyruvate => acetyl-CoA (M00307)
